One subsystem of AGORA2 Escherichia coli 55989, a genome-scale metabolic model of Escherichia coli 55989, version 2.01: 21 reactions and 22 genes.

reaction | equation | compartment | EC | gene rule | PMID
acetyl-CoA C-acyltransferase (butanoyl-CoA) (r) | Acetyl-CoA + Butanoyl-CoA <-> 3-Oxohexanoyl-CoA + CoA | cytosol | 2.3.1.16 | (WP_000438788.1 or EC55989_RS22050 or EC55989_RS13310 or WP_000531990.1) or (WP_001206184.1 or WP_000656051.1 or EC55989_RS16055 or EC55989_RS13310 or EC55989_RS22050) | -
acetyl-CoA C-acyltransferase (hexanoyl-CoA) (r) | Acetyl-CoA + Hexanoyl-CoA (n-C6:0CoA) <-> 3-Oxooctanoyl-CoA + CoA | cytosol | 2.3.1.16 | WP_000438788.1 or EC55989_RS22050 or WP_000531990.1 or EC55989_RS13310 | -
acetyl-CoA C-acyltransferase (octanoyl-CoA) (r) | Acetyl-CoA + Octanoyl-CoA (n-C8:0CoA) <-> 3-Oxodecanoyl-CoA + CoA | cytosol | 2.3.1.16 | WP_000438788.1 or EC55989_RS22050 or EC55989_RS13310 or WP_000531990.1 | -
acetyl-CoA C-acyltransferase (decanoyl-CoA) (r) | Acetyl-CoA + Decanoyl-CoA (n-C10:0CoA) <-> 3-Oxododecanoyl-CoA + CoA | cytosol | 2.3.1.16 | WP_000438788.1 or EC55989_RS22050 or WP_000531990.1 or EC55989_RS13310 | -
acetyl-CoA C-acyltransferase (dodecanoyl-CoA) (r) | Acetyl-CoA + Dodecanoyl-CoA (n-C12:0CoA) <-> 3-Oxotetradecanoyl-CoA + CoA | cytosol | 2.3.1.16 | EC55989_RS13310 or WP_000531990.1 or EC55989_RS22050 or WP_000438788.1 | -
acetyl-CoA C-acyltransferase (tetradecanoyl-CoA) (r) | Acetyl-CoA + Tetradecanoyl-CoA (n-C14:0CoA) <-> 3-oxopalmitoyl-CoA(4-) + CoA | cytosol | 2.3.1.16 | EC55989_RS22050 or EC55989_RS13310 or WP_000531990.1 or WP_000438788.1 | -
O-Acylcarnitine acylhydrolase | H2O + O-Acylcarnitine <-> R total + L-Carnitine + H+ | cytosol | - | WP_000815435.1 or EC55989_RS03855 | -
crotonobetainyl-CoA: carnitine CoA transferase | L-Carnitine + crotonobetainyl-CoA <-> L-Carnitinyl-CoA + crotonobetaine | cytosol | 2.8.3.21 | EC55989_RS00200 | -
Butyrobetainyl-CoA conversion to crotonobetainyl-CoA | gamma-butyrobetainyl-CoA + NAD+ <-> crotonobetainyl-CoA + H+ + NADH | cytosol | - | - | -
Acylcoa Hydrolase, Cis, Cis-11, 14-Eicosadienoyl Coenzyme A | cis,cis-11,14-eicosadienoyl-CoA + H2O -> CoA + Cis,Cis-11,14-Eicosadienoic Acid + H+ | cytosol | - | EC55989_RS12400 or EC55989_RS01865 | -
(13Z,16Z)-Docosadi-13,16-enoyl-CoA hydrolase | (13Z,16Z)-Docosadi-13,16-enoyl-CoA + H2O <-> CoA + 13,16-Docosadienoic acid + 2 H+ | cytosol | - | EC55989_RS01865 or EC55989_RS12400 | -
fatty-acyl-ACP hydrolase | H2O + Octanoyl-ACP (n-C8:0ACP) -> acyl carrier protein + H+ + octanoate (n-C8:0) | cytosol | 3.1.2.21 | EC55989_RS12400 or EC55989_RS01865 | -
Acetyl Coenzyme A Acp Transacylase | acyl carrier protein + Acetyl-CoA <-> Acetyl-ACP + CoA | cytosol | 2.3.1.38 | EC55989_RS06260 and EC55989_RS06240 | -
fatty-acyl-ACP hydrolase | Decanoyl-ACP (n-C10:0ACP) + H2O <-> acyl carrier protein + caprate + H+ | cytosol | - | EC55989_RS01865 or EC55989_RS12400 | -
Malonyl Coenzyme A-Acp Transacylase | acyl carrier protein + Malonyl-CoA <-> CoA + Malonyl-[acyl-carrier protein] | cytosol | 2.3.1.85 | EC55989_RS06245 or WP_000191371.1 | -
(3S)-3-Hydroxyacyl-CoA:NAD+ oxidoreductase | (S)-3-Hydroxyacyl-CoA + NAD+ <-> 3-Oxoacyl-CoA + H+ + NADH | cytosol | - | EC55989_RS13305 or EC55989_RS22055 | -
Palmitoyl Coenzyme A Hydrolase | clupanodonyl CoA + H2O -> clupanodonic acid + CoA + H+ | cytosol | 3.1.2.2 | EC55989_RS01865 or EC55989_RS12400 | -
Palmitoyl Coenzyme A Hydrolase | 11Z,14Z,17Z-Eicosatrienoyl Coenzyme A + H2O -> 11,14,17-Eicosatrienoic acid + CoA + H+ | cytosol | 3.1.2.2 | EC55989_RS12400 or EC55989_RS01865 | -
Palmitoyl Coenzyme A Hydrolase | adrenyl coenzyme A + H2O -> adrenic acid + CoA + H+ | cytosol | 3.1.2.2 | EC55989_RS01865 or EC55989_RS12400 | -
Palmitoyl-CoA:retinol O-acyltransferase | O2 + Palmitoyl-CoA (n-C16:0CoA) + All-trans-Retinol -> Retinyl Palmitate + CoA + H2O | cytosol | - | EC55989_RS13085 or WP_000086722.1 | -
(5-Glutamyl)-Peptide:Amino-Acid 5-Glutamyltransferase Arachidonic Acid Metabolism | H2O + leukotriene C4(2-) <-> L-glutamate + Leukotriene D4 | cytosol | 3.4.19.14 | WP_000568407.1 or WP_000513775.1 | -

Genes: WP_000438788.1, EC55989_RS22050, EC55989_RS13310, WP_000531990.1, WP_001206184.1, WP_000656051.1, EC55989_RS16055, WP_000815435.1, EC55989_RS03855, EC55989_RS06260, EC55989_RS06240, EC55989_RS12400, EC55989_RS01865, EC55989_RS00200, EC55989_RS13305, EC55989_RS22055, EC55989_RS06245, WP_000191371.1, EC55989_RS13085, WP_000086722.1, WP_000568407.1, WP_000513775.1

Subsystem: Fatty acid oxidation